Glutamate metabolism in an organism or community that the file does not name
Subsystem of Pantoea_YR343_pacbio.gbk_genome_proteins_newids (pranjan77/syncom_tests), a genome-scale metabolic model of an organism or community that the file does not name. It holds 3 reactions and 2 genes.
The model file names no subsystems; reactions are grouped by the subsystem or pathway that their identifiers have in BiGG, VMH, KEGG or MetaCyc, so a group may be only a fragment of its pathway.

1. Glutamate dehydrogenase  NAD (GLUDxi), EC 1.4.1.2, 1.4.1.3, 1.4.1.4
   L-Glutamate + H2O + NAD+ <=> 2-Oxoglutarate + H+ + NADH + Ammonium  (cytosol)
   Genes: Pantoea_YR343_pacbio_PROKKA_04861
   Rhea 15133, 15134; KEGG R00243; MetaNetX MNXR100085

2. Glutamate dehydrogenase (NADP) (GLUDy), EC 1.4.1.13, 1.4.1.3, 1.4.1.4
   L-Glutamate + H2O + NADP+ <=> 2-Oxoglutarate + H+ + NADPH + Ammonium  (cytosol)
   Genes: Pantoea_YR343_pacbio_PROKKA_03986 or Pantoea_YR343_pacbio_PROKKA_04861
   Rhea 11612, 11613; KEGG R00248; MetaNetX MNXR100086

3. UDP N acetylglucosamine diphosphorylase (UDPACGLP), EC 2.7.7.23
   N-Acetyl-D-glucosamine 1-phosphate + H+ + UTP <=> Diphosphate + UDP-N-acetyl-D-galactosamine  (cytosol)
   MetaNetX MNXR105047

Genes: Pantoea_YR343_pacbio_PROKKA_04861, Pantoea_YR343_pacbio_PROKKA_03986